Chloroalkane and chloroalkene degradation in Streptococcus sobrinus
Subsystem of 1310.8 (emmamglass/Bacterial_Pathogens_GENRE_Database), a genome-scale metabolic model of Streptococcus sobrinus. It holds 6 reactions and 7 genes.
The model file names no subsystems; reactions are grouped by the subsystem or pathway that their identifiers have in BiGG, VMH, KEGG or MetaCyc, so a group may be only a fragment of its pathway.
The model names genes by KEGG entries, such as lpt:zj316_0295. These are probably homologs, not this organism's own genes.

1. cis-3-Chloro-2-propene-1-ol:NAD+ oxidoreductase (rxn14089_c), EC 1.1.1.1
   cis-3-Chloro-2-propene-1-ol + NAD ⇌ cis-3-Chloroallyl aldehyde + NADH + H+  (cytosol)
   Genes: lpt:zj316_0295 or smu:SMU_1867c or ssob:DK181_09385 or esi:Exig_1536 or sca:SCA_2269

2. rxn06890 (rxn06890_c), EC 1.2.1.3
   H2O + cis-3-Chloroallyl aldehyde → cis-3-Chloroacrylic acid + 3 H+  (cytosol)
   Genes: sld:T261_0279

3. rxn03790 (rxn03790_c), EC 1.97.1.8
   PCE + H+ ⇌ TCE + Cl-  (cytosol)
   Genes: sult:FA592_00015

4. rxn03792 (rxn03792_c), EC 1.97.1.8
   TCE + H+ ⇌ cis-1,2-Dichloroethene + Cl-  (cytosol)
   Genes: sult:FA592_00015

5. rxn03791 (rxn03791_c), EC 1.97.1.8
   H+ + TCE ⇌ trans-1,2-Dichloroethene + Cl-  (cytosol)
   Genes: sult:FA592_00015

6. Chloroacetaldehyde:NAD+ oxidoreductase (rxn03598_c), EC 1.2.1.-, 1.2.1.3
   2-Chloroethanal + H2O + NAD ⇌ Chloroacetic acid + NADH + 2 H+  (cytosol)
   Genes: sld:T261_0279

Genes: lpt:zj316_0295, smu:SMU_1867c, ssob:DK181_09385, esi:Exig_1536, sca:SCA_2269, sult:FA592_00015, sld:T261_0279